KBase model GCF_000143145.1: genome-scale metabolic model of Hyphomicrobium denitrificans ATCC 51888

The model has 1051 reactions, 1002 metabolites and 708 genes. Metabolites by compartment: cytosol 935, extracellular space 67.
The model file names no subsystems; reactions are grouped by the subsystem or pathway that their identifiers have in BiGG, VMH, KEGG or MetaCyc, so a group may be only a fragment of its pathway.

Subsystems (reactions, genes):
- Reactions with no subsystem: 194, 198
- Glycerophospholipid metabolism: 92, 14
- Exchange and demand reactions: 69, 0
- Transport: 49, 29
- Porphyrin and chlorophyll metabolism: 37, 28
- Purine metabolism: 36, 37
- Fatty acid biosynthesis: 30, 25
- Pyrimidine metabolism: 27, 27
- Glycine, serine and threonine metabolism: 21, 23
- Arginine and proline metabolism: 19, 14
- Phenylalanine, tyrosine and tryptophan biosynthesis: 19, 17
- Lipopolysaccharide biosynthesis: 18, 9
- Glycolysis / Gluconeogenesis: 17, 22
- Fatty acid elongation: 17, 6
- Cysteine and methionine metabolism: 14, 16
- Alanine, aspartate and glutamate metabolism: 14, 26
- Transport, Inner Membrane: 14, 9
- Folate biosynthesis: 13, 8
- Terpenoid backbone biosynthesis: 13, 8
- Ubiquinone and other terpenoid-quinone biosynthesis: 13, 12
- Glyoxylate and dicarboxylate metabolism: 13, 17
- Histidine metabolism: 12, 14
- Oxidative Phosphorylation: 11, 20
- Vitamin B6 metabolism: 11, 9
- Citrate cycle (TCA cycle): 11, 11
- Valine, leucine and isoleucine degradation: 11, 11
- Pantothenate and CoA biosynthesis: 11, 10
- Lipopolysaccharide Biosynthesis / Recycling: 10, 0
- Inorganic Ion Transport and Metabolism: 9, 18
- Riboflavin metabolism: 9, 6
- Nicotinate and nicotinamide metabolism: 9, 9
- Amino sugar and nucleotide sugar metabolism: 9, 11
- One carbon pool by folate: 8, 11
- Valine, leucine and isoleucine biosynthesis: 8, 7
- Lysine biosynthesis: 8, 5
- Propanoate metabolism: 8, 8
- Peptidoglycan biosynthesis: 7, 6
- Nitrogen metabolism: 7, 9
- Pentose phosphate pathway: 7, 6
- Glutathione metabolism: 6, 9
- Cofactor and Prosthetic Group Biosynthesis: 6, 8
- Thiamine metabolism: 6, 7
- Methane metabolism: 6, 10
- Pyruvate metabolism: 6, 6
- Streptomycin biosynthesis: 5, 4
- beta-Alanine metabolism: 5, 9
- Fructose and mannose metabolism: 4, 4
- Fatty Acid Degradation: 4, 6
- Benzoate degradation: 3, 3
- Carotenoid biosynthesis: 3, 3
- Carbon fixation in photosynthetic organisms: 3, 3
- Sulfur metabolism: 3, 3
- D-Alanine metabolism: 3, 2
- Lysine degradation: 3, 2
- D-Glutamine and D-glutamate metabolism: 3, 3
- Biotin metabolism: 3, 3
- Alternate Carbon Metabolism: 3, 3
- Cysteine Metabolism: 2, 4
- glycerol-3-phosphate to cytochrome bo oxidase electron transfer: 2, 1
- Tyrosine metabolism: 2, 1
- Taurine and hypotaurine metabolism: 2, 4
- Inositol phosphate metabolism: 2, 1
- superpathway of chorismate metabolism: 2, 2
- Butanoate metabolism: 2, 5
- Starch and sucrose metabolism: 2, 1
- Citric Acid Cycle: 2, 4
- Phenylalanine metabolism: 2, 3
- adenosylcobalamin biosynthesis II (aerobic): 2, 2
- aerobic respiration I (cytochrome c): 2, 5
- long-chain fatty acid activation: 2, 4
- Valine, leucine, and isoleucine metabolism: 2, 2
- Glycerolipid metabolism: 2, 5
- Lipid A-core biosynthesis (E. coli K-12): 2, 0
- Biosynthesis of siderophore group nonribosomal peptides: 1, 2
- superpathway of (Kdo)2-lipid A biosynthesis: 1, 1
- (aminomethyl)phosphonate degradation: 1, 1
- Transport, Vacuolar: 1, 0
- Purine and Pyrimidine Biosynthesis: 1, 2
- Transport, extracellular: 1, 2
- Naphthalene degradation: 1, 1
- Cyanoamino acid metabolism: 1, 1
- Vitamin B12 metabolism: 1, 1
- catechol degradation to beta-ketoadipate: 1, 1
- Teichoic acid biosynthesis: 1, 1
- superpathway of phospholipid biosynthesis I (bacteria): 1, 2
- Peptidoglycan Metabolism: 1, 3
- Pentose and glucuronate interconversions: 1, 1
- Lipoic acid metabolism: 1, 1
- superoxide radicals degradation: 1, 2
- Galactose metabolism: 1, 2
- Oxidoreduction of electron transfer metabolites: 1, 16
- rubber biosynthesis: 1, 1
- ATP biosynthesis: 1, 6
- acetoin degradation: 1, 3
- ophiobolin F biosynthesis: 1, 1
- Synthesis and degradation of ketone bodies: 1, 1
- Quinone Biosynthesis: 1, 1
- Carbon fixation pathways in prokaryotes: 1, 4
- superpathway of cytosolic glycolysis (plants), pyruvate dehydrogenase and TCA cycle: 1, 3
- trehalose biosynthesis I: 1, 1
- Nucleotide Metabolism: 1, 1
- superpathway of histidine, purine, and pyrimidine biosynthesis: 1, 2
- Transport, Outer Membrane Porin: 1, 1
- Respiration: 1, 1
- Fatty acid activation: 1, 4
- 1,3-propanediol biosynthesis (engineered): 1, 0
- Fatty acid synthesis: 1, 0
- Toluene degradation: 1, 0
- Lipids: 1, 0
- Threonine and Lysine Metabolism: 1, 0
- L-leucine degradation I: 1, 0
- L-lysine biosynthesis I: 1, 0

Biomass reaction GramNegativeBiomass auto biomass: 35.5403 H2O + 40.1102 ATP + 0.00309647 NAD + 0.00309647 NADP + 0.00309647 CoA + 0.00309647 FAD + 0.00309647 Pyridoxal phosphate + 0.00309647 S-Adenosyl-L-methionine + 0.219088 L-Glutamate + 0.00309647 Heme + 0.00309647 Mn2+ + 0.50987 Glycine + 0.00309647 Zn2+ + 0.427934 L-Alanine + 0.135407 GTP + 0.285438 L-Lysine + 0.200831 L-Aspartate + 0.00309647 GSH + 0.00309647 Sulfate + 0.246697 L-Arginine + 0.0841036 CTP + 0.219088 L-Glutamine + 0.179456 L-Serine + 0.00309647 TPP + 0.00309647 Cu2+ + 0.127801 L-Methionine + 0.0908319 UTP + 0.00309647 Ca2+ + 0.0472019 L-Tryptophan + 0.154519 L-Phenylalanine + 0.120677 L-Tyrosine + 0.0761465 L-Cysteine + 0.00309647 Tetrahydrofolate + 0.00309647 Cl- + 0.375389 L-Leucine + 0.0125588 dATP + 0.00309647 Putrescine + 0.0792636 L-Histidine + 0.184355 L-Proline + 0.200831 L-Asparagine + 0.00309647 Co2+ + 0.352233 L-Valine + 0.211073 L-Threonine + 0.00309647 Calomide + 0.00309647 10-Formyltetrahydrofolate + 0.00309647 K+ + 0.00309647 Riboflavin + 0.019479 dGTP + 0.00309647 Mg + 0.00309647 Spermidine + 0.241799 L-Isoleucine + 0.00309647 5-Methyltetrahydrofolate + 0.019479 dCTP + 0.0125588 TTP + 0.00309647 Siroheme + 0.0250106 Bactoprenyl diphosphate + 0.00309647 Fe2+ + 0.00309647 fe3 + 0.00309647 ACP + 0.00309647 2-Demethylmenaquinone 8 + 0.0250106 core oligosaccharide lipid A + 0.00309647 Menaquinone 8 + 0.010648 phosphatidylethanolamine dioctadecanoyl + 0.010648 Phosphatidylglycerol dioctadecanoyl + 0.00309647 Ubiquinone-8 + 0.0250106 Peptidoglycan polymer (n subunits) + 0.010648 Diisoheptadecanoylphosphatidylethanolamine + 0.010648 Dianteisoheptadecanoylphosphatidylethanolamine + 0.010648 Diisoheptadecanoylphosphatidylglycerol + 0.010648 Dianteisoheptadecanoylphosphatidylglycerol + 0.010648 Stearoylcardiolipin (B. subtilis) + 0.010648 Isoheptadecanoylcardiolipin (B. subtilis) + 0.010648 Anteisoheptadecanoylcardiolipin (B. subtilis) + Protein biosynthesis + DNA replication + RNA transcription => 40 ADP + 39.9969 Phosphate + 0.484594 PPi + 40 H+ + 0.00309647 Dimethylbenzimidazole + 0.00309647 Cobinamide + Biomass + 0.00309647 apo-ACP + 0.0250106 Peptidoglycan polymer (n-1 subunits)